AGORA2 Mycobacterium abscessus 6G 0212: Urea cycle
Organism: Mycobacterium abscessus 6G 0212
6 reactions and 9 genes.
Reactions are grouped by the subsystem they have in other AGORA2 strains.

- Acetyl-CoA + L-glutamate → N-acetyl-L-glutamate(2-) + CoA + H+ in the cytoplasm. N-acetylglutamate synthase (EC 2.3.1.1), encoded by 1001739.3.2389_19_1.peg or 1001739.3.2389_19_1.peg or 1001739.3.3132_1.peg.
- N(2)-acetyl-L-ornithine + H2O ⇌ Acetate + Ornithine in the cytoplasm. Acetylornithine deacetylase, reversible (EC 3.5.1.14, 3.5.1.16), encoded by 1001739.3.2331_8.peg or 1001739.3.2391_8.peg or 1001739.3.4288_14.peg or 1001739.3.792_14.peg.
- Carbamoyl phosphate + Ornithine ⇌ L-citrulline + H+ + phosphate in the cytoplasm. ornithine carbamoyltransferase (EC 2.1.3.3), encoded by 1001739.3.2392_21.peg.
- H+ + Ornithine → CO2 + Putrescine in the cytoplasm. Ornithine Decarboxylase (EC 4.1.1.17), encoded by HJ90_RS12200.
- 2-acetamido-5-oxopentanoate + NADP+ + phosphate ⇌ N-acetyl-L-gamma-glutamyl phosphate(3-) + H+ + NADPH in the cytoplasm. N-acetyl-g-glutamyl-phosphate reductase (EC 1.2.1.38), encoded by 1001739.3.2390_5.peg.
- L-Glutamate 5-semialdehyde → 1-Pyrroline-5-carboxylate + H2O + H+ in the cytoplasm. L-Glutamate 5-Semialdehyde Dehydratase (Spontaneous), no gene assigned.